Biosynthesis of secondary metabolites - Methanosarcina sp. MTP4 (part 1 of 2)
KEGG pathway metm01110
Organism: Methanosarcina sp. MTP4 (Prokaryotes > Archaea > Methanobacteriota > Methanosarcina)
Derived from the reference map by orthology, which does not show that the pathway is active here.
Class: Pathway map

## Valine/isoleucine biosynthesis, pyruvate => valine / 2-oxobutanoate => isoleucine (module M00019, complete in this genome)
1. Pyruvate <=> (S)-2-Acetolactate. (S)-2-Acetolactate + CO2 <=> 2 Pyruvate (R00226, EC 2.2.1.6). Catalysed by acetolactate synthase I/II/III large subunit: MSMTP_0707, MSMTP_1567, MSMTP_2148; acetolactate synthase I/III small subunit: MSMTP_0708.
2. (S)-2-Acetolactate <=> 3-Hydroxy-3-methyl-2-oxobutanoic acid (R05071, EC 1.1.1.86). Catalysed by ketol-acid reductoisomerase: MSMTP_0709.
3. 3-Hydroxy-3-methyl-2-oxobutanoic acid <=> (R)-2,3-Dihydroxy-3-methylbutanoate. (R)-2,3-Dihydroxy-3-methylbutanoate + NADP+ <=> 3-Hydroxy-3-methyl-2-oxobutanoic acid + NADPH + H+ (R04440, EC 1.1.1.86). Catalysed by ketol-acid reductoisomerase: MSMTP_0709.
- Alternative to steps 2-3: (S)-2-Acetolactate => (R)-2,3-Dihydroxy-3-methylbutanoate. (R)-2,3-Dihydroxy-3-methylbutanoate + NADP+ <=> (S)-2-Acetolactate + NADPH + H+ (R04439, EC 1.1.1.86). Catalysed by ketol-acid reductoisomerase: MSMTP_0709.
4. (R)-2,3-Dihydroxy-3-methylbutanoate <=> 3-Methyl-2-oxobutanoic acid. (R)-2,3-Dihydroxy-3-methylbutanoate <=> 3-Methyl-2-oxobutanoic acid + H2O (R04441, EC 4.2.1.9). Catalysed by dihydroxy-acid dehydratase: MSMTP_1075.
5. 3-Methyl-2-oxobutanoic acid <=> L-Valine. L-Valine + 2-Oxoglutarate <=> 3-Methyl-2-oxobutanoic acid + L-Glutamate (R01214, EC 2.6.1.42). Catalysed by branched-chain amino acid aminotransferase: MSMTP_0288.
6. New starting compound: 2-Oxobutanoate <=> (S)-2-Aceto-2-hydroxybutanoate. Pyruvate + 2-Oxobutanoate <=> (S)-2-Aceto-2-hydroxybutanoate + CO2 (R08648, EC 2.2.1.6). Catalysed by acetolactate synthase I/II/III large subunit: MSMTP_0707, MSMTP_1567, MSMTP_2148; acetolactate synthase I/III small subunit: MSMTP_0708.
7. (S)-2-Aceto-2-hydroxybutanoate <=> (R)-3-Hydroxy-3-methyl-2-oxopentanoate (R05069, EC 1.1.1.86). Catalysed by ketol-acid reductoisomerase: MSMTP_0709.
8. (R)-3-Hydroxy-3-methyl-2-oxopentanoate <=> (R)-2,3-Dihydroxy-3-methylpentanoate. (R)-2,3-Dihydroxy-3-methylpentanoate + NADP+ <=> (R)-3-Hydroxy-3-methyl-2-oxopentanoate + NADPH + H+ (R05068, EC 1.1.1.86). Catalysed by ketol-acid reductoisomerase: MSMTP_0709.
9. (R)-2,3-Dihydroxy-3-methylpentanoate <=> (S)-3-Methyl-2-oxopentanoic acid. (R)-2,3-Dihydroxy-3-methylpentanoate <=> (S)-3-Methyl-2-oxopentanoic acid + H2O (R05070, EC 4.2.1.9). Catalysed by dihydroxy-acid dehydratase: MSMTP_1075.
10. (S)-3-Methyl-2-oxopentanoic acid <=> L-Isoleucine. L-Isoleucine + 2-Oxoglutarate <=> (S)-3-Methyl-2-oxopentanoic acid + L-Glutamate (R02199, EC 2.6.1.42). Catalysed by branched-chain amino acid aminotransferase: MSMTP_0288.

## C5 isoprenoid biosynthesis, mevalonate pathway, archaea (module M00849, complete in this genome)
1. Acetyl-CoA <=> Acetoacetyl-CoA. 2 Acetyl-CoA <=> CoA + Acetoacetyl-CoA (R00238, EC 2.3.1.9). Catalysed by acetyl-CoA C-acetyltransferase: MSMTP_0480.
2. Acetoacetyl-CoA + Acetyl-CoA <=> (S)-3-Hydroxy-3-methylglutaryl-CoA. (S)-3-Hydroxy-3-methylglutaryl-CoA + CoA <=> Acetyl-CoA + H2O + Acetoacetyl-CoA (R01978, EC 2.3.3.10). Catalysed by hydroxymethylglutaryl-CoA synthase: MSMTP_0479.
3. (S)-3-Hydroxy-3-methylglutaryl-CoA <=> (R)-Mevalonate. (R)-Mevalonate + CoA + 2 NADP+ <=> (S)-3-Hydroxy-3-methylglutaryl-CoA + 2 NADPH + 2 H+ (R02082, EC 1.1.1.34). Catalysed by hydroxymethylglutaryl-CoA reductase (NADPH): MSMTP_2268.
4. (R)-Mevalonate <=> (R)-5-Phosphomevalonate. ATP + (R)-Mevalonate <=> ADP + (R)-5-Phosphomevalonate (R02245, EC 2.7.1.36). Catalysed by mevalonate kinase: MSMTP_2867.
5. (R)-5-Phosphomevalonate <=> trans-Anhydromevalonate 5-phosphate. (R)-5-Phosphomevalonate <=> trans-Anhydromevalonate 5-phosphate + H2O (R12894, EC 4.2.1.182). Catalysed by phosphomecalonate degydratase small subunit: MSMTP_3041; phosphomecalonate degydratase large subunit: MSMTP_3040.
6. trans-Anhydromevalonate 5-phosphate <=> Isopentenyl phosphate. trans-Anhydromevalonate 5-phosphate <=> Isopentenyl phosphate + CO2 (R12895, EC 4.1.1.126). Catalysed by flavin prenyltransferase: MSMTP_2715; anhydromevalonate phosphate decarboxylase: MSMTP_3039.
7. From the product of step 3: (R)-Mevalonate <=> (R)-Mevalonate 3-phosphate. Reaction R10779. No gene is listed for this step.
8. (R)-Mevalonate 3-phosphate <=> (R)-Mevalonate 3,5-bisphosphate. Reaction R10780. No gene is listed for this step.
9. (R)-Mevalonate 3,5-bisphosphate <=> Isopentenyl phosphate. Reaction R10781. No gene is listed for this step.
10. Isopentenyl phosphate <=> Isopentenyl diphosphate. ATP + Isopentenyl phosphate <=> ADP + Isopentenyl diphosphate (R10093, EC 2.7.4.26). Catalysed by isopentenyl phosphate kinase: MSMTP_2866.
11. Isopentenyl diphosphate <=> Dimethylallyl diphosphate (R01123, EC 5.3.3.2). Catalysed by isopentenyl-diphosphate Delta-isomerase: MSMTP_2865.

## Tryptophan biosynthesis, chorismate => tryptophan (module M00023, complete in this genome)
1. Chorismate <=> Anthranilate. Chorismate + Ammonia <=> Anthranilate + Pyruvate + H2O (R00985, EC 4.1.3.27). Catalysed by anthranilate synthase component I: MSMTP_1533; anthranilate synthase component II: MSMTP_1532. Alternatively: Chorismate + L-Glutamine <=> Anthranilate + Pyruvate + L-Glutamate (R00986, EC 4.1.3.27). Catalysed by anthranilate synthase component I: MSMTP_1533; anthranilate synthase component II: MSMTP_1532.
2. Anthranilate <=> N-(5-Phospho-D-ribosyl)anthranilate. N-(5-Phospho-D-ribosyl)anthranilate + Diphosphate <=> Anthranilate + 5-Phospho-alpha-D-ribose 1-diphosphate (R01073, EC 2.4.2.18). Catalysed by anthranilate phosphoribosyltransferase: MSMTP_1535.
3. N-(5-Phospho-D-ribosyl)anthranilate <=> 1-(2-Carboxyphenylamino)-1-deoxy-D-ribulose 5-phosphate (R03509, EC 5.3.1.24). Catalysed by phosphoribosylanthranilate isomerase: MSMTP_1534.
4. 1-(2-Carboxyphenylamino)-1-deoxy-D-ribulose 5-phosphate <=> Indoleglycerol phosphate. 1-(2-Carboxyphenylamino)-1-deoxy-D-ribulose 5-phosphate <=> Indoleglycerol phosphate + CO2 + H2O (R03508, EC 4.1.1.48). Catalysed by indole-3-glycerol phosphate synthase: MSMTP_1538.
5. Indoleglycerol phosphate <=> L-Tryptophan. L-Serine + Indoleglycerol phosphate <=> L-Tryptophan + D-Glyceraldehyde 3-phosphate + H2O (R02722, EC 4.2.1.20). Catalysed by tryptophan synthase alpha chain: MSMTP_1536; tryptophan synthase beta chain: MSMTP_1537; tryptophan synthase beta chain: MSMTP_2343.

## Leucine biosynthesis, 2-oxoisovalerate => 2-oxoisocaproate (module M00432, complete in this genome)
1. 3-Methyl-2-oxobutanoic acid + Acetyl-CoA <=> alpha-Isopropylmalate. alpha-Isopropylmalate + CoA <=> Acetyl-CoA + 3-Methyl-2-oxobutanoic acid + H2O (R01213, EC 2.3.3.13). Catalysed by 2-isopropylmalate synthase: MSMTP_0037.
2. alpha-Isopropylmalate <=> (2R,3S)-3-Isopropylmalate. alpha-Isopropylmalate <=> 2-Isopropylmaleate + H2O (R03968, EC 4.2.1.33). Catalysed by 3-isopropylmalate/(R)-2-methylmalate dehydratase large subunit: MSMTP_1118, MSMTP_2185; 3-isopropylmalate/(R)-2-methylmalate dehydratase small subunit: MSMTP_1117, MSMTP_3084. Then: (2R,3S)-3-Isopropylmalate <=> 2-Isopropylmaleate + H2O (R04001, EC 4.2.1.33). Catalysed by 3-isopropylmalate/(R)-2-methylmalate dehydratase large subunit: MSMTP_1118, MSMTP_2185; 3-isopropylmalate/(R)-2-methylmalate dehydratase small subunit: MSMTP_1117, MSMTP_3084.
3. (2R,3S)-3-Isopropylmalate => 4-Methyl-2-oxopentanoate. (2R,3S)-3-Isopropylmalate + NAD+ <=> (2S)-2-Isopropyl-3-oxosuccinate + NADH + H+ (R04426, EC 1.1.1.85). Catalysed by 3-isopropylmalate dehydrogenase: MSMTP_3085. Then: 4-Methyl-2-oxopentanoate + CO2 <=> (2S)-2-Isopropyl-3-oxosuccinate (R01652). Non-enzymatic.

## dTDP-L-Rha biosynthesis, Glc-1P => dTDP-L-Rha (module M00793, complete in this genome)
1. D-Glucose 1-phosphate <=> dTDP-glucose. dTTP + D-Glucose 1-phosphate <=> Diphosphate + dTDP-glucose (R02328, EC 2.7.7.24). Catalysed by glucose-1-phosphate thymidylyltransferase: MSMTP_0151, MSMTP_2238; UDP-N-acetylglucosamine diphosphorylase / glucose-1-phosphate thymidylyltransferase / UDP-N-acetylgalactosamine diphosphorylase / glucosamine-1-phosphate N-acetyltransferase / galactosamine-1-phosphate N-acetyltransferase: MSMTP_2241.
2. dTDP-glucose <=> dTDP-4-oxo-6-deoxy-D-glucose. dTDP-glucose <=> dTDP-4-oxo-6-deoxy-D-glucose + H2O (R06513, EC 4.2.1.46). Catalysed by dTDP-glucose 4,6-dehydratase: MSMTP_0149.
3. dTDP-4-oxo-6-deoxy-D-glucose <=> dTDP-4-dehydro-beta-L-rhamnose (R06514, EC 5.1.3.13). Catalysed by dTDP-4-dehydrorhamnose 3,5-epimerase: MSMTP_0148.
4. dTDP-4-dehydro-beta-L-rhamnose <=> dTDP-L-rhamnose. dTDP-L-rhamnose + NADP+ <=> dTDP-4-dehydro-beta-L-rhamnose + NADPH + H+ (R02777, EC 1.1.1.133). Catalysed by dTDP-4-dehydrorhamnose reductase: MSMTP_0150.

## C10-C20 isoprenoid biosynthesis, bacteria (module M00364, complete in this genome)
1. Dimethylallyl diphosphate + Isopentenyl diphosphate <=> Geranyl diphosphate. Dimethylallyl diphosphate + Isopentenyl diphosphate <=> Diphosphate + Geranyl diphosphate (R01658, EC 2.5.1.1). Catalysed by geranylgeranyl diphosphate synthase, type I: MSMTP_2863.
2. Geranyl diphosphate + Isopentenyl diphosphate <=> trans,trans-Farnesyl diphosphate. Geranyl diphosphate + Isopentenyl diphosphate <=> Diphosphate + trans,trans-Farnesyl diphosphate (R02003, EC 2.5.1.10). Catalysed by geranylgeranyl diphosphate synthase, type I: MSMTP_2863.
3. trans,trans-Farnesyl diphosphate + Isopentenyl diphosphate <=> Geranylgeranyl diphosphate. trans,trans-Farnesyl diphosphate + Isopentenyl diphosphate <=> Diphosphate + Geranylgeranyl diphosphate (R02061, EC 2.5.1.29). Catalysed by geranylgeranyl diphosphate synthase, type I: MSMTP_2863.

## Heme biosynthesis, archaea, siroheme => heme (module M00847, complete in this genome)
1. Siroheme <=> 12,18-Didecarboxysiroheme. Siroheme <=> 12,18-Didecarboxysiroheme + 2 CO2 (R12000, EC 4.1.1.111). Catalysed by siroheme decarboxylase: MSMTP_2888, MSMTP_2889.
2. 12,18-Didecarboxysiroheme <=> Fe-coproporphyrin III (R12001). Catalysed by Fe-coproporphyrin III synthase: MSMTP_2250.
3. Fe-coproporphyrin III <=> Heme. Fe-coproporphyrin III + 2 S-Adenosyl-L-methionine <=> Heme + 2 CO2 + 2 5'-Deoxyadenosine + 2 L-Methionine (R12002, EC 1.3.98.6). Catalysed by AdoMet-dependent heme synthase: MSMTP_2890.

## Histidine biosynthesis, PRPP => histidine (module M00026, partly present)
1. 5-Phospho-alpha-D-ribose 1-diphosphate <=> 1-(5-Phospho-D-ribosyl)-ATP. 1-(5-Phospho-D-ribosyl)-ATP + Diphosphate <=> ATP + 5-Phospho-alpha-D-ribose 1-diphosphate (R01071, EC 2.4.2.17). Catalysed by ATP phosphoribosyltransferase: MSMTP_3069.
2. 1-(5-Phospho-D-ribosyl)-ATP <=> Phosphoribosyl-AMP. 1-(5-Phospho-D-ribosyl)-ATP + H2O <=> Phosphoribosyl-AMP + Diphosphate (R04035, EC 3.6.1.31). Catalysed by phosphoribosyl-ATP pyrophosphohydrolase: MSMTP_2184.
3. Phosphoribosyl-AMP <=> 5-(5-Phospho-D-ribosylaminoformimino)-1-(5-phosphoribosyl)-imidazole-4-carboxamide. Phosphoribosyl-AMP + H2O <=> 5-(5-Phospho-D-ribosylaminoformimino)-1-(5-phosphoribosyl)-imidazole-4-carboxamide (R04037, EC 3.5.4.19). Catalysed by phosphoribosyl-AMP cyclohydrolase: MSMTP_2574.
4. 5-(5-Phospho-D-ribosylaminoformimino)-1-(5-phosphoribosyl)-imidazole-4-carboxamide <=> N-(5'-Phospho-D-1'-ribulosylformimino)-5-amino-1-(5''-phospho-D-ribosyl)-4-imidazolecarboxamide (R04640, EC 5.3.1.16). Catalysed by phosphoribosylformimino-5-aminoimidazole carboxamide ribotide isomerase: MSMTP_0220, MSMTP_3068.
5. N-(5'-Phospho-D-1'-ribulosylformimino)-5-amino-1-(5''-phospho-D-ribosyl)-4-imidazolecarboxamide <=> D-erythro-1-(Imidazol-4-yl)glycerol 3-phosphate. N-(5'-Phospho-D-1'-ribulosylformimino)-5-amino-1-(5''-phospho-D-ribosyl)-4-imidazolecarboxamide + L-Glutamine <=> D-erythro-1-(Imidazol-4-yl)glycerol 3-phosphate + 1-(5'-Phosphoribosyl)-5-amino-4-imidazolecarboxamide + L-Glutamate (R04558, EC 4.3.2.10). Catalysed by imidazole glycerol-phosphate synthase subunit HisF: MSMTP_2898; imidazole glycerol-phosphate synthase subunit HisH: MSMTP_2567.
6. D-erythro-1-(Imidazol-4-yl)glycerol 3-phosphate <=> 3-(Imidazol-4-yl)-2-oxopropyl phosphate. D-erythro-1-(Imidazol-4-yl)glycerol 3-phosphate <=> 3-(Imidazol-4-yl)-2-oxopropyl phosphate + H2O (R03457, EC 4.2.1.19). Catalysed by imidazoleglycerol-phosphate dehydratase: MSMTP_3067.
7. 3-(Imidazol-4-yl)-2-oxopropyl phosphate <=> L-Histidinol phosphate. L-Histidinol phosphate + 2-Oxoglutarate <=> 3-(Imidazol-4-yl)-2-oxopropyl phosphate + L-Glutamate (R03243, EC 2.6.1.9). Catalysed by histidinol-phosphate aminotransferase: MSMTP_3152.
8. L-Histidinol phosphate <=> L-Histidinol. Reaction R03013. No gene is listed for this step.
9. L-Histidinol <=> L-Histidinal. L-Histidinol + NAD+ <=> L-Histidinal + NADH + H+ (R03012, EC 1.1.1.23). Catalysed by histidinol dehydrogenase: MSMTP_2346.
10. L-Histidinal <=> L-Histidine. L-Histidinal + H2O + NAD+ <=> L-Histidine + NADH + H+ (R01163, EC 1.1.1.23). Catalysed by histidinol dehydrogenase: MSMTP_2346.

## Lysine biosynthesis, DAP aminotransferase pathway, aspartate => lysine (module M00527, partly present)
1. L-Aspartate <=> 4-Phospho-L-aspartate. ATP + L-Aspartate <=> ADP + 4-Phospho-L-aspartate (R00480, EC 2.7.2.4). Catalysed by aspartate kinase: MSMTP_3140.
2. 4-Phospho-L-aspartate <=> L-Aspartate 4-semialdehyde. L-Aspartate 4-semialdehyde + Orthophosphate + NADP+ <=> 4-Phospho-L-aspartate + NADPH + H+ (R02291, EC 1.2.1.11). Catalysed by aspartate-semialdehyde dehydrogenase: MSMTP_2950.
3. L-Aspartate 4-semialdehyde <=> (2S,4S)-4-Hydroxy-2,3,4,5-tetrahydrodipicolinate. L-Aspartate 4-semialdehyde + Pyruvate <=> (2S,4S)-4-Hydroxy-2,3,4,5-tetrahydrodipicolinate + H2O (R10147, EC 4.3.3.7). Catalysed by 4-hydroxy-tetrahydrodipicolinate synthase: MSMTP_0181.
4. (2S,4S)-4-Hydroxy-2,3,4,5-tetrahydrodipicolinate <=> 2,3,4,5-Tetrahydrodipicolinate. 2,3,4,5-Tetrahydrodipicolinate + NAD+ + H2O <=> (2S,4S)-4-Hydroxy-2,3,4,5-tetrahydrodipicolinate + NADH + H+ (R04198, EC 1.17.1.8). Catalysed by 4-hydroxy-tetrahydrodipicolinate reductase: MSMTP_0182. Alternatively: 2,3,4,5-Tetrahydrodipicolinate + NADP+ + H2O <=> (2S,4S)-4-Hydroxy-2,3,4,5-tetrahydrodipicolinate + NADPH + H+ (R04199, EC 1.17.1.8). Catalysed by 4-hydroxy-tetrahydrodipicolinate reductase: MSMTP_0182.
5. 2,3,4,5-Tetrahydrodipicolinate <=> LL-2,6-Diaminoheptanedioate. LL-2,6-Diaminoheptanedioate + 2-Oxoglutarate <=> 2,3,4,5-Tetrahydrodipicolinate + L-Glutamate + H2O (R07613, EC 2.6.1.83). Catalysed by LL-diaminopimelate aminotransferase: MSMTP_1933.
6. LL-2,6-Diaminoheptanedioate <=> meso-2,6-Diaminoheptanedioate. Reaction R02735. No gene is listed for this step.
7. meso-2,6-Diaminoheptanedioate <=> L-Lysine. meso-2,6-Diaminoheptanedioate <=> L-Lysine + CO2 (R00451, EC 4.1.1.20). Catalysed by diaminopimelate decarboxylase: MSMTP_2696.

## Heme biosynthesis, plants and bacteria, glutamate => heme (module M00121, partly present)
1. L-Glutamate <=> L-Glutamyl-tRNA(Glu). tRNA(Glu) + L-Glutamate + ATP <=> L-Glutamyl-tRNA(Glu) + Diphosphate + AMP (R05578, EC 6.1.1.17). Catalysed by glutamyl-tRNA synthetase: MSMTP_2878.
2. L-Glutamyl-tRNA(Glu) <=> (S)-4-Amino-5-oxopentanoate. L-Glutamyl-tRNA(Glu) + NADPH + H+ <=> (S)-4-Amino-5-oxopentanoate + tRNA(Glu) + NADP+ (R04109, EC 1.2.1.70). Catalysed by glutamyl-tRNA reductase: MSMTP_2886.
3. (S)-4-Amino-5-oxopentanoate <=> 5-Aminolevulinate. 5-Aminolevulinate <=> (S)-4-Amino-5-oxopentanoate (R02272, EC 5.4.3.8). Catalysed by glutamate-1-semialdehyde 2,1-aminomutase: MSMTP_2884.
4. 5-Aminolevulinate <=> Porphobilinogen. 2 5-Aminolevulinate <=> Porphobilinogen + 2 H2O (R00036, EC 4.2.1.24). Catalysed by porphobilinogen synthase: MSMTP_2885.
5. Porphobilinogen <=> Hydroxymethylbilane. 4 Porphobilinogen + H2O <=> Hydroxymethylbilane + 4 Ammonia (R00084, EC 2.5.1.61). Catalysed by hydroxymethylbilane synthase: MSMTP_2883.
6. Hydroxymethylbilane <=> Uroporphyrinogen III. Hydroxymethylbilane <=> Uroporphyrinogen III + H2O (R03165, EC 4.2.1.75). Catalysed by uroporphyrinogen-III synthase: MSMTP_2249.
7. Uroporphyrinogen III <=> Coproporphyrinogen III. Uroporphyrinogen III <=> Coproporphyrinogen III + 4 CO2 (R03197, EC 4.1.1.37). Catalysed by uroporphyrinogen decarboxylase: MSMTP_1908, MSMTP_1910, MSMTP_3050.
8. Coproporphyrinogen III <=> Protoporphyrinogen IX. Reaction R03220 or R06895. No gene is listed for this step.
9. Protoporphyrinogen IX => Protoporphyrin. Reaction R03222 or R09489 or R12605. No gene is listed for this step.
10. Protoporphyrin <=> Heme. Reaction R00310. No gene is listed for this step.

## Siroheme biosynthesis, glutamyl-tRNA => siroheme (module M00846, partly present)
1. L-Glutamyl-tRNA(Glu) <=> (S)-4-Amino-5-oxopentanoate. Reaction R04109 (MSMTP_2886), as in step 2 of module M00121.
2. (S)-4-Amino-5-oxopentanoate <=> 5-Aminolevulinate. Reaction R02272 (MSMTP_2884), as in step 3 of module M00121.
3. 5-Aminolevulinate <=> Porphobilinogen. Reaction R00036 (MSMTP_2885), as in step 4 of module M00121.
4. Porphobilinogen <=> Hydroxymethylbilane. Reaction R00084 (MSMTP_2883), as in step 5 of module M00121.
5. Hydroxymethylbilane <=> Uroporphyrinogen III. Reaction R03165 (MSMTP_2249), as in step 6 of module M00121.
6. Uroporphyrinogen III <=> Precorrin 2. 2 S-Adenosyl-L-methionine + Uroporphyrinogen III <=> 2 S-Adenosyl-L-homocysteine + Precorrin 2 (R03194, EC 2.1.1.107). Catalysed by uroporphyrin-III C-methyltransferase: MSMTP_2248.
7. Precorrin 2 <=> Sirohydrochlorin. Precorrin 2 + NAD+ <=> Sirohydrochlorin + NADH + H+ (R03947, EC 1.3.1.76). Catalysed by precorrin-2 dehydrogenase: MSMTP_2887.
8. Sirohydrochlorin <=> Siroheme. Reaction R02864. No gene is listed for this step.

## Shikimate pathway, phosphoenolpyruvate + erythrose-4P => chorismate (module M00022, partly present)
1. Phosphoenolpyruvate + D-Erythrose 4-phosphate <=> 2-Dehydro-3-deoxy-D-arabino-heptonate 7-phosphate. Reaction R01826. No gene is listed for this step.
2. 2-Dehydro-3-deoxy-D-arabino-heptonate 7-phosphate <=> 3-Dehydroquinate. Reaction R03083. No gene is listed for this step.
3. 3-Dehydroquinate <=> 3-Dehydroshikimate. 3-Dehydroquinate <=> 3-Dehydroshikimate + H2O (R03084, EC 4.2.1.10). Catalysed by 3-dehydroquinate dehydratase I: MSMTP_0058.
4. 3-Dehydroshikimate <=> Shikimate. Shikimate + NADP+ <=> 3-Dehydroshikimate + NADPH + H+ (R02413, EC 1.1.1.25). Catalysed by shikimate dehydrogenase: MSMTP_0057.
5. Shikimate <=> Shikimate 3-phosphate. ATP + Shikimate <=> ADP + Shikimate 3-phosphate (R02412, EC 2.7.1.71). Catalysed by shikimate kinase: MSMTP_1236, MSMTP_2173.
6. Shikimate 3-phosphate <=> 5-O-(1-Carboxyvinyl)-3-phosphoshikimate. Phosphoenolpyruvate + Shikimate 3-phosphate <=> Orthophosphate + 5-O-(1-Carboxyvinyl)-3-phosphoshikimate (R03460, EC 2.5.1.19). Catalysed by 3-phosphoshikimate 1-carboxyvinyltransferase: MSMTP_0102.
7. 5-O-(1-Carboxyvinyl)-3-phosphoshikimate <=> Chorismate. 5-O-(1-Carboxyvinyl)-3-phosphoshikimate <=> Chorismate + Orthophosphate (R01714, EC 4.2.3.5). Catalysed by chorismate synthase: MSMTP_2891.

## Threonine biosynthesis, aspartate => homoserine => threonine (module M00018, partly present)
1. L-Aspartate <=> 4-Phospho-L-aspartate. Reaction R00480 (MSMTP_3140), as in step 1 of module M00527.
2. 4-Phospho-L-aspartate <=> L-Aspartate 4-semialdehyde. Reaction R02291 (MSMTP_2950), as in step 2 of module M00527.
3. L-Aspartate 4-semialdehyde <=> L-Homoserine. L-Homoserine + NAD+ <=> L-Aspartate 4-semialdehyde + NADH + H+ (R01773, EC 1.1.1.3). Catalysed by homoserine dehydrogenase: MSMTP_0784. Alternatively: L-Homoserine + NADP+ <=> L-Aspartate 4-semialdehyde + NADPH + H+ (R01775, EC 1.1.1.3). Catalysed by homoserine dehydrogenase: MSMTP_0784.
4. L-Homoserine <=> O-Phospho-L-homoserine. Reaction R01771. No gene is listed for this step.
5. O-Phospho-L-homoserine <=> L-Threonine. O-Phospho-L-homoserine + H2O <=> L-Threonine + Orthophosphate (R01466, EC 4.2.3.1). Catalysed by threonine synthase: MSMTP_1041.

## Ornithine-ammonia cycle (module M00978, partly present)
1. Ammonia <=> L-Glutamine. ATP + L-Glutamate + Ammonia <=> ADP + Orthophosphate + L-Glutamine (R00253, EC 6.3.1.2). Catalysed by glutamine synthetase: MSMTP_0398, MSMTP_1854.
2. L-Glutamine <=> Carbamoyl phosphate. 2 ATP + L-Glutamine + HCO3- + H2O <=> 2 ADP + Orthophosphate + L-Glutamate + Carbamoyl phosphate (R00575, EC 6.3.5.5). Catalysed by carbamoyl-phosphate synthase large subunit: MSMTP_1433; carbamoyl-phosphate synthase small subunit: MSMTP_1434.
3. Carbamoyl phosphate <=> L-Citrulline. Carbamoyl phosphate + L-Ornithine <=> Orthophosphate + L-Citrulline (R01398, EC 2.1.3.3). Catalysed by ornithine carbamoyltransferase: MSMTP_1149.
4. L-Citrulline <=> N-(L-Arginino)succinate. ATP + L-Citrulline + L-Aspartate <=> AMP + Diphosphate + N-(L-Arginino)succinate (R01954, EC 6.3.4.5). Catalysed by argininosuccinate synthase: MSMTP_1432.
5. N-(L-Arginino)succinate <=> L-Arginine. N-(L-Arginino)succinate <=> Fumarate + L-Arginine (R01086, EC 4.3.2.1). Catalysed by argininosuccinate lyase: MSMTP_0797.
6. L-Arginine <=> CO2 + Ammonia. Reaction R13308. No gene is listed for this step.

## Glyoxylate cycle (module M00012, partly present)
1. Acetyl-CoA + Oxaloacetate <=> Citrate. Citrate + CoA <=> Acetyl-CoA + H2O + Oxaloacetate (R00351, EC 2.3.3.1, 2.3.3.3). Catalysed by citrate synthase: MSMTP_3036, MSMTP_3038; citrate (Re)-synthase: MSMTP_0335.
2. Citrate <=> cis-Aconitate. Citrate <=> cis-Aconitate + H2O (R01325, EC 4.2.1.3). Catalysed by aconitate hydratase: MSMTP_3037.
3. cis-Aconitate <=> Isocitrate. Isocitrate <=> cis-Aconitate + H2O (R01900, EC 4.2.1.3). Catalysed by aconitate hydratase: MSMTP_3037.
4. Isocitrate <=> Glyoxylate. Reaction R00479. No gene is listed for this step.
5. Acetyl-CoA + Glyoxylate => (S)-Malate. Reaction R00472 or R00473 then R10612. No gene is listed for this step.
6. (S)-Malate <=> Oxaloacetate. (S)-Malate + NAD+ <=> Oxaloacetate + NADH + H+ (R00342, EC 1.1.1.37). Catalysed by malate dehydrogenase: MSMTP_2623.

## Phenylalanine biosynthesis, chorismate => phenylpyruvate => phenylalanine (module M00024, partly present)
1. Chorismate <=> Prephenate (R01715, EC 5.4.99.5). Catalysed by chorismate mutase: MSMTP_2172.
2. Prephenate <=> Phenylpyruvate. Prephenate <=> Phenylpyruvate + H2O + CO2 (R01373, EC 4.2.1.51). Catalysed by prephenate dehydratase: MSMTP_2307.
3. Phenylpyruvate <=> L-Phenylalanine. L-Phenylalanine + 2-Oxoglutarate <=> Phenylpyruvate + L-Glutamate (R00694, EC 2.6.1.1, 2.6.1.9). Catalysed by aspartate aminotransferase: MSMTP_1090, MSMTP_2179; histidinol-phosphate aminotransferase: MSMTP_3152.

## Further reactions
- D-Ribulose 1,5-bisphosphate <=> 2-Phosphoglycolate + 3-Phospho-D-glycerate. D-Ribulose 1,5-bisphosphate + Oxygen <=> 3-Phospho-D-glycerate + 2-Phosphoglycolate (R03140, EC 4.1.1.39). Catalysed by ribulose-bisphosphate carboxylase large chain: MSMTP_0091.
- 2-Phosphoglycolate <=> Glycolate. 2-Phosphoglycolate + H2O <=> Glycolate + Orthophosphate (R01334, EC 3.1.3.18). Catalysed by phosphoglycolate phosphatase: MSMTP_2369.
- Glycolate + Oxygen <=> Glyoxylate + Hydrogen peroxide (R00475, EC 1.1.3.15). Catalysed by glycolate dehydrogenase FAD-linked subunit: MSMTP_0026.
- Glycine <=> L-Serine. 5,10-Methylenetetrahydrofolate + Glycine + H2O <=> Tetrahydrofolate + L-Serine (R00945, EC 2.1.2.1). Catalysed by glycine hydroxymethyltransferase: MSMTP_2360.
- D-Ribulose 5-phosphate <=> L-3,4-Dihydroxybutan-2-one 4-phosphate. D-Ribulose 5-phosphate <=> L-3,4-Dihydroxybutan-2-one 4-phosphate + Formate (R07281, EC 4.1.99.12). Catalysed by 3,4-dihydroxy 2-butanone 4-phosphate synthase: MSMTP_2893.
- 5-Amino-6-(1-D-ribitylamino)uracil + L-3,4-Dihydroxybutan-2-one 4-phosphate <=> 6,7-Dimethyl-8-(D-ribityl)lumazine. 5-Amino-6-(1-D-ribitylamino)uracil + L-3,4-Dihydroxybutan-2-one 4-phosphate <=> 6,7-Dimethyl-8-(D-ribityl)lumazine + 2 H2O + Orthophosphate (R04457, EC 2.5.1.78). Catalysed by 6,7-dimethyl-8-ribityllumazine synthase: MSMTP_1089.
- 6,7-Dimethyl-8-(D-ribityl)lumazine <=> Riboflavin. 2 6,7-Dimethyl-8-(D-ribityl)lumazine <=> Riboflavin + 5-Amino-6-(1-D-ribitylamino)uracil (R00066, EC 2.5.1.9). Catalysed by riboflavin synthase: MSMTP_1088.
- FMN <=> FAD. ATP + FMN <=> Diphosphate + FAD (R00161, EC 2.7.7.2). Catalysed by FAD synthetase: MSMTP_1091.
- 4-Hydroxy-3-polyprenylbenzoate <=> 2-Polyprenylphenol. 2-Polyprenylphenol + CO2 <=> 4-Hydroxy-3-polyprenylbenzoate (R04985, EC 4.1.1.98). Catalysed by flavin prenyltransferase: MSMTP_2715.
- D-Fructose 6-phosphate <=> D-Mannose 6-phosphate. D-Mannose 6-phosphate <=> D-Fructose 6-phosphate (R00772, EC 5.3.1.8). Catalysed by mannose-1-phosphate guanylyltransferase / mannose-6-phosphate isomerase: MSMTP_0721.
- D-Mannose 6-phosphate <=> D-Mannose 1-phosphate (R01818, EC 5.4.2.8). Catalysed by phosphomannomutase / phosphoglucomutase: MSMTP_3044.
- D-Mannose 1-phosphate <=> GDP-mannose. GTP + D-Mannose 1-phosphate <=> Diphosphate + GDP-mannose (R00885, EC 2.7.7.13). Catalysed by mannose-1-phosphate guanylyltransferase: MSMTP_2299; mannose-1-phosphate guanylyltransferase / mannose-6-phosphate isomerase: MSMTP_0721.
- Indoleglycerol phosphate <=> Indole. Indoleglycerol phosphate <=> Indole + D-Glyceraldehyde 3-phosphate (R02340, EC 4.2.1.20). Catalysed by tryptophan synthase alpha chain: MSMTP_1536; tryptophan synthase beta chain: MSMTP_1537; tryptophan synthase beta chain: MSMTP_2343.
- L-Methionine <=> S-Adenosyl-L-methionine. Orthophosphate + Diphosphate + S-Adenosyl-L-methionine <=> ATP + L-Methionine + H2O (R00177, EC 2.5.1.6). Catalysed by S-adenosylmethionine synthetase: MSMTP_2524, MSMTP_3071.
- 2-Dehydropantoate <=> (R)-Pantoate. (R)-Pantoate + NADP+ <=> 2-Dehydropantoate + NADPH + H+ (R02472, EC 1.1.1.169). Catalysed by 2-dehydropantoate 2-reductase: MSMTP_1126.
- L-Aspartate <=> beta-Alanine. L-Aspartate <=> beta-Alanine + CO2 (R00489, EC 4.1.1.11). Catalysed by tyrosine decarboxylase / aspartate 1-decarboxylase: MSMTP_3249.
- L-Arogenate <=> L-Phenylalanine. L-Arogenate <=> L-Phenylalanine + H2O + CO2 (R00691, EC 4.2.1.51). Catalysed by prephenate dehydratase: MSMTP_2307.
- trans,trans-Farnesyl diphosphate <=> di-trans,poly-cis-Undecaprenyl diphosphate. trans,trans-Farnesyl diphosphate + 8 Isopentenyl diphosphate <=> di-trans,poly-cis-Undecaprenyl diphosphate + 8 Diphosphate (R06447, EC 2.5.1.31). Catalysed by undecaprenyl diphosphate synthase: MSMTP_0249, MSMTP_1414.
- trans,trans-Farnesyl diphosphate <=> all-trans-Octaprenyl diphosphate. trans,trans-Farnesyl diphosphate + 5 Isopentenyl diphosphate <=> all-trans-Octaprenyl diphosphate + 5 Diphosphate (R09248, EC 2.5.1.90). Catalysed by octaprenyl-diphosphate synthase: MSMTP_0557.
- Acetate <=> Acetyl-CoA. ATP + Acetate + CoA <=> AMP + Diphosphate + Acetyl-CoA (R00235, EC 6.2.1.1). Catalysed by acetyl-CoA synthetase: MSMTP_1759.
